29382.24 (emmamglass/PATHGENN): Galactose metabolism
Organism: Staphylococcus cohnii
13 reactions and 18 genes.
The model file names no subsystems; reactions are grouped by the subsystem or pathway that their identifiers have in BiGG, VMH, KEGG or MetaCyc, so a group may be only a fragment of its pathway.
Identifiers like scoh:BZ166_07585 are KEGG genes, often of other species, which seem to stand in for this genome's matching genes.

- UDP-glucose <-> UDP-galactose in the cytosol. 4-epimerase (EC 5.1.3.2), encoded by scoh:BZ166_07585 or puv:PUV_23990 or snl:BJD96_12245 or lgt:E4T54_06455.
- D-Galactose 1-phosphate + UDP-glucose <-> UDP-galactose + Glucose-1-phosphate in the cytosol. UDPglucose:alpha-D-galactose-1-phosphate uridylyltransferase (EC 2.7.7.12), encoded by scoh:BZ166_07590.
- beta-Lactose + Protein N-pros-phosphohistidine <-> Lactose-6-phosphate + Protein histidine in the cytosol. Protein-N(pai)-phosphohistidine:sugar N(pai)-phosphotransferase (EC 2.7.1.69), encoded by cac:CA_C2964 or cac:CA_C2965 or schr:DWB92_03165.
- Sucrose + H2O <-> D-Fructose + ALPHA-D-GLUCOSE in the cytosol. Sucrose Alpha-Glucohydrolase (EC 3.2.1.10, 3.2.1.20, 3.2.1.26), encoded by lan:Lacal_0669 or scoh:BZ166_08680 or dco:SAMEA4475696_1400 or laci:CW733_16145 or scoh:BZ166_10830.
- Stachyose + H2O <-> Manninotriose + D-Fructose in the cytosol. Stachyose Fructohydrolase (EC 3.2.1.26), encoded by scoh:BZ166_08680.
- Melitose + H2O <-> Melibiose + D-Fructose in the cytosol. Raffinose Fructohydrolase (EC 3.2.1.26), encoded by scoh:BZ166_08680.
- H2O + beta-Lactose <-> beta D-Galactose + ALPHA-D-GLUCOSE in the cytosol. Lactose galactohydrolase (EC 3.2.1.108), encoded by scoh:BZ166_05170 or mbas:ALGA_0699.
- D-Tagatose 6-phosphate + CTP <-> H+ + CDP + D-Tagatose 1,6-biphosphate in the cytosol. CTP:D-Tagatose 6-phosphate 1-phosphotransferase (EC 2.7.1.11), encoded by scoh:BZ166_09915.
- D-Tagatose 1,6-biphosphate <-> Glycerone-phosphate + Glyceraldehyde3-phosphate in the cytosol. D-Tagatose 1,6-Bisphosphate D-Glyceraldehyde-3-Phosphate-Lyase (Glycerone-Phosphate-Forming) (EC 4.1.2.40), encoded by sus:Acid_1436.
- ITP + D-Tagatose 6-phosphate <-> H+ + IDP + D-Tagatose 1,6-biphosphate in the cytosol. ITP:D-Tagatose 6-phosphate 1-phosphotransferase (EC 2.7.1.11), encoded by scoh:BZ166_09915.
- UTP + D-Tagatose 6-phosphate <-> UDP + H+ + D-Tagatose 1,6-biphosphate in the cytosol. UTP:D-Tagatose 6-phosphate 1-phosphotransferase (EC 2.7.1.11), encoded by scoh:BZ166_09915.
- ATP + D-Tagatose 6-phosphate <-> ADP + H+ + D-Tagatose 1,6-biphosphate in the cytosol. ATP:D-tagatose-6-phosphate 1-phosphotransferase (EC 2.7.1.11, 2.7.1.144, 2.7.1.56), encoded by scoh:BZ166_09915.
- ATP + Galactose <-> ADP + H+ + D-Galactose 1-phosphate in the cytosol. ATP:D-galactose 1-phosphotransferase (EC 2.7.1.6), encoded by scoh:BZ166_07580.

Genes: scoh:BZ166_07585, puv:PUV_23990, snl:BJD96_12245, lgt:E4T54_06455, sus:Acid_1436, cac:CA_C2964, cac:CA_C2965, schr:DWB92_03165, lan:Lacal_0669, scoh:BZ166_08680, dco:SAMEA4475696_1400, laci:CW733_16145, scoh:BZ166_10830, scoh:BZ166_09915, scoh:BZ166_05170, mbas:ALGA_0699, scoh:BZ166_07590, scoh:BZ166_07580